Path2Models BMID000000141637: Tetracycline biosynthesis
Organism: Escherichia coli 'BL21-Gold(DE3)pLysS AG'
1 reaction and 4 genes.
The model assigns no subsystems; reactions are grouped by the KEGG pathway of their KEGG reaction, so a group may be only a fragment of its pathway. Arrows are two-way because the pipeline did not curate directions.

reaction | equation | compartment | EC | gene rule | PMID
Acetyl-CoA:carbon-dioxide ligase (ADP-forming) | H(+) + malonyl-CoA(5-) + ADP + phosphate <=> acetyl-CoA(4-) + ATP + bicarbonate | intracellular | 6.4.1.2 | ECBD_0489 or ECBD_0490 or ECBD_1343 or ECBD_3434 | -

Genes: ECBD_0489, ECBD_0490, ECBD_1343, ECBD_3434